One subsystem of Path2Models BMID000000141018, a genome-scale metabolic model of Bifidobacterium longum subsp. longum KACC 91563: 5 reactions and 4 genes.
The model assigns no subsystems; reactions are grouped by the KEGG pathway of their KEGG reaction, so a group may be only a fragment of its pathway. Arrows are two-way because the pipeline did not curate directions.

1. D-fructose-1,6-bisphosphate D-glyceraldehyde-3-phosphate-lyase (glycerone-phosphate-forming), EC 4.1.2.13
   D-fructofuranose 1,6-bisphosphate(4-) ⇌ D-glyceraldehyde 3-phosphate + glycerone phosphate  (intracellular)
   Genes: BLNIAS_02699

2. D-glyceraldehyde-3-phosphate aldose-ketose-isomerase, EC 5.3.1.1
   glycerone phosphate ⇌ D-glyceraldehyde 3-phosphate  (intracellular)
   Genes: BLNIAS_01351

3. D-Fructose 1-phosphate D-glyceraldehyde-3-phosphate-lyase, EC 4.1.2.13
   D-glyceraldehyde + glycerone phosphate ⇌ D-fructofuranose 1-phosphate(2-)  (intracellular)
   Genes: BLNIAS_02699

4. alpha-D-Glucose aldose-ketose-isomerase, EC 5.3.1.5
   alpha-D-glucose ⇌ beta-D-fructofuranose  (intracellular)
   Genes: BLNIAS_00502

5. ATP:D-fructose 6-phosphotransferase, EC 2.7.1.1, 2.7.1.4
   H(+) + ADP + beta-D-fructofuranose 6-phosphate(2-) ⇌ beta-D-fructofuranose + ATP  (intracellular)
   Genes: BLNIAS_01014

Genes: BLNIAS_02699, BLNIAS_01351, BLNIAS_00502, BLNIAS_01014

Subsystem: Fructose and mannose metabolism